Purine and Pyrimidine Biosynthesis in an organism or community that the file does not name
Subsystem of 1252 (emmaatlls/git_repository_emma), a genome-scale metabolic model of an organism or community that the file does not name. It holds 24 reactions and 29 genes.
The model file names no subsystems; reactions are grouped by the subsystem or pathway that their identifiers have in BiGG, VMH, KEGG or MetaCyc, so a group may be only a fragment of its pathway.

1. Adenylosuccinate synthase (ADSS), EC 6.3.4.4
   L-Aspartate + GTP + IMP => N6-(1,2-Dicarboxyethyl)-AMP + GDP + 2 H+ + Phosphate  (cytosol)
   Genes: JKJOLH_02691

2. Adenylsuccinate lyase (ADSL1r), EC 4.3.2.2
   N6-(1,2-Dicarboxyethyl)-AMP <=> AMP + Fumarate  (cytosol)
   Genes: JKJOLH_01976

3. Adenylosuccinate lyase (ADSL2r), EC 4.3.2.2
   (S)-2-[5-Amino-1-(5-phospho-D-ribosyl)imidazole-4-carboxamido]succinate <=> 5-Amino-1-(5-Phospho-D-ribosyl)imidazole-4-carboxamide + Fumarate  (cytosol)
   Genes: JKJOLH_01976

4. Phosphoribosylaminoimidazolecarboxamide formyltransferase (AICART), EC 2.1.2.3
   10-Formyltetrahydrofolate + 5-Amino-1-(5-Phospho-D-ribosyl)imidazole-4-carboxamide <=> 5-Formamido-1-(5-phospho-D-ribosyl)imidazole-4-carboxamide + 5,6,7,8-Tetrahydrofolate  (cytosol)
   Genes: JKJOLH_00225

5. IMP cyclohydrolase (IMPC), EC 2.1.2.3, 3.5.4.10
   H2O + IMP <=> 5-Formamido-1-(5-phospho-D-ribosyl)imidazole-4-carboxamide  (cytosol)
   Genes: JKJOLH_00225

6. Phosphoribosylglycinamide formyltransferase (GARFT), EC 2.1.2.2
   10-Formyltetrahydrofolate + N1-(5-Phospho-D-ribosyl)glycinamide <=> N2-Formyl-N1-(5-phospho-D-ribosyl)glycinamide + H+ + 5,6,7,8-Tetrahydrofolate  (cytosol)
   Genes: JKJOLH_02138 or JKJOLH_02139

7. Phosphoribosylformylglycinamidine synthase (PRFGS), EC 6.3.5.3
   ATP + N2-Formyl-N1-(5-phospho-D-ribosyl)glycinamide + L-Glutamine + H2O => ADP + 2-(Formamido)-N1-(5-phospho-D-ribosyl)acetamidine + L-Glutamate + 2 H+ + Phosphate  (cytosol)
   Genes: JKJOLH_03275 or (JKJOLH_01444 and JKJOLH_03275) or (JKJOLH_01444 and JKJOLH_03274 and JKJOLH_03275)

8. Phosphoribosylaminoimidazole synthase (PRAIS), EC 6.3.3.1
   ATP + 2-(Formamido)-N1-(5-phospho-D-ribosyl)acetamidine => ADP + 5-amino-1-(5-phospho-D-ribosyl)imidazole + H+ + Phosphate  (cytosol)
   Genes: JKJOLH_02138

9. Phosphoribosylaminoimidazole carboxylase (AIRC2), EC 6.3.4.18
   5-amino-1-(5-phospho-D-ribosyl)imidazole + ATP + Bicarbonate => 5-phosphoribosyl-5-carboxyaminoimidazole + ADP + H+ + Phosphate  (cytosol)
   Genes: JKJOLH_02282

10. Phosphoribosylaminoimidazole carboxylase (mutase rxn) (AIRC3), EC 5.4.99.18
   5-amino-1-(5-phospho-D-ribosyl)imidazole-4-carboxylate <=> 5-phosphoribosyl-5-carboxyaminoimidazole  (cytosol)
   Genes: JKJOLH_02281

11. Fumarate dependent DHORD (DHORDfum), EC 1.3.98.1
   (S)-Dihydroorotate + Fumarate => Orotate + Succinate  (cytosol)
   Genes: JKJOLH_01873

12. Orotate phosphoribosyltransferase (ORPT), EC 2.4.2.10
   Orotidine 5'-phosphate + Diphosphate <=> Orotate + 5-Phospho-alpha-D-ribose 1-diphosphate  (cytosol)
   Genes: JKJOLH_00408

13. Glutamine phosphoribosyldiphosphate amidotransferase (GLUPRT), EC 2.4.2.14
   L-Glutamine + H2O + 5-Phospho-alpha-D-ribose 1-diphosphate => L-Glutamate + Diphosphate + 5-Phospho-beta-D-ribosylamine  (cytosol)
   Genes: JKJOLH_01895

14. Phosphoribosylglycinamide synthase (PRAGSr), EC 6.3.4.13
   ATP + Glycine + 5-Phospho-beta-D-ribosylamine <=> ADP + N1-(5-Phospho-D-ribosyl)glycinamide + H+ + Phosphate  (cytosol)
   Genes: JKJOLH_02138 or JKJOLH_02952

15. Aspartate carbamoyltransferase (ASPCT), EC 2.1.3.2
   L-Aspartate + Carbamoyl phosphate => N-Carbamoyl-L-aspartate + H+ + Phosphate  (cytosol)
   Genes: JKJOLH_02347

16. Dihydroorotase (DHORTS), EC 3.5.2.3
   (S)-Dihydroorotate + H2O <=> N-Carbamoyl-L-aspartate + H+  (cytosol)
   Genes: JKJOLH_01368 or JKJOLH_02348 or JKJOLH_02551

17. CTP synthase (glutamine) (CTPS2), EC 6.3.4.2
   ATP + L-Glutamine + H2O + UTP => ADP + CTP + L-Glutamate + 2 H+ + Phosphate  (cytosol)
   Genes: JKJOLH_02610

18. Dihydoorotic acid dehydrogenase (quinone8) (DHORD2)
   (S)-Dihydroorotate + Ubiquinone-8 => Orotate + Ubiquinol-8  (cytosol)
   Genes: JKJOLH_01873

19. IMP dehydrogenase (IMPD), EC 1.1.1.205
   H2O + IMP + NAD+ => H+ + NADH + Xanthosine 5'-phosphate  (cytosol)
   Genes: JKJOLH_02152 or JKJOLH_03074 or JKJOLH_03495

20. GMP synthase (GMPS), EC 6.3.5.2
   ATP + Ammonium + Xanthosine 5'-phosphate => AMP + GMP + 2 H+ + Diphosphate  (cytosol)
   Genes: JKJOLH_01431

21. GMP synthase (GMPS2), EC 6.3.5.2
   ATP + L-Glutamine + H2O + Xanthosine 5'-phosphate => AMP + L-Glutamate + GMP + 2 H+ + Diphosphate  (cytosol)
   Genes: JKJOLH_01431

22. Orotidine-5'-phosphate decarboxylase (OMPDC), EC 4.1.1.23
   H+ + Orotidine 5'-phosphate => CO2 + UMP  (cytosol)
   Genes: JKJOLH_02071

23. Phosphoribosylaminoimidazolesuccinocarboxamide synthase (PRASCSi), EC 6.3.2.6
   5-amino-1-(5-phospho-D-ribosyl)imidazole-4-carboxylate + L-Aspartate + ATP => (S)-2-[5-Amino-1-(5-phospho-D-ribosyl)imidazole-4-carboxamido]succinate + ADP + H+ + Phosphate  (cytosol)
   Genes: JKJOLH_03271

24. YUMP synthetase (YUMPS)
   Alpha-D-Ribose 5-phosphate + Uracil <=> H2O + Pseudouridine 5 phosphate  (cytosol)
   Genes: JKJOLH_00976 or JKJOLH_01484 or (JKJOLH_02162 and JKJOLH_02751)

Genes: JKJOLH_01976, JKJOLH_02691, JKJOLH_00225, JKJOLH_02282, JKJOLH_02281, JKJOLH_02347, JKJOLH_02610, JKJOLH_01873, JKJOLH_01368, JKJOLH_02348, JKJOLH_02551, JKJOLH_02138, JKJOLH_02139, JKJOLH_01895, JKJOLH_01431, JKJOLH_02152, JKJOLH_03074, JKJOLH_03495, JKJOLH_02071, JKJOLH_00408, JKJOLH_02952, JKJOLH_03271, JKJOLH_03275, JKJOLH_01444, JKJOLH_03274, JKJOLH_00976, JKJOLH_01484, JKJOLH_02162, JKJOLH_02751